One subsystem of Path2Models BMID000000140826, a genome-scale metabolic model of Halothiobacillus neapolitanus (strain ATCC 23641 / c2): 1 reaction and 1 gene.
The model assigns no subsystems; reactions are grouped by the KEGG pathway of their KEGG reaction, so a group may be only a fragment of its pathway. Arrows are two-way because the pipeline did not curate directions.

1. Phosphatidylcholine 2-acylhydrolase, EC 3.1.1.4
   linoleate + 1-acylglycerophosphocholine ⇌ a 1,2-diacyl-sn-glycero-3-phosphocholine + H2O  (intracellular)
   Genes: Hneap_1437

Subsystem: Linoleic acid metabolism